One subsystem of AGORA2 Escherichia coli EPECa12, a genome-scale metabolic model of Escherichia coli EPECa12, version 2.01: 13 reactions and 12 genes.

1. ATP:Pantothenate 4-Phosphotransferase, EC 2.7.1.33
   ATP + pantetheine <-> ADP + H+ + Pantetheine 4-phosphate  (cytosol)
   Genes: 670896.3.4583_7.peg

2. Phosphopantetheine Adenylyltransferase (Ec 2.7.7.3)
   ATP + H+ + Pantetheine 4-phosphate -> Dephospho-CoA + Diphosphate  (cytosol)
   Genes: 670896.3.4163_15.peg

3. Dephospho Coenzyme A Kinase, EC 2.7.1.24
   ATP + Dephospho-CoA -> ADP + CoA + H+  (cytosol)
   Genes: 670896.3.90_12.peg

4. 2 dehydropantoate formaldehyde lyase 3 methyl 2 oxobutanoate forming
   2-Dehydropantoate <-> 3-methyl-2-oxobutanoate + formaldehyde  (cytosol)
   Genes: BD53_RS02780

5. 3-methyl-2-oxobutanoate hydroxymethyltransferase, EC 2.1.2.11
   3-methyl-2-oxobutanoate + H2O + 5,10-Methylenetetrahydrofolate -> 2-Dehydropantoate + 5,6,7,8-Tetrahydrofolate  (cytosol)
   Genes: 670896.3.124.peg

6. 2-dehydropantoate 2-reductase, EC 1.1.1.169
   2-Dehydropantoate + H+ + NADPH -> NADP+ + (R)-Pantoate  (cytosol)
   Genes: 670896.3.408.peg

7. pantothenate synthase, EC 6.3.2.1
   beta-alanine + ATP + (R)-Pantoate -> AMP + H+ + (R)-Pantothenate + Diphosphate  (cytosol)
   Genes: 670896.3.123.peg

8. Pantothenate Kinase, EC 2.7.1.33
   ATP + (R)-Pantothenate -> D-4-Phosphopantothenate + ADP + H+  (cytosol)
   Genes: 670896.3.4583_7.peg

9. Phosphopantothenate-Cysteine Ligase, EC 6.3.2.-, 6.3.2.5
   D-4-Phosphopantothenate + ATP + L-cysteine -> N-((R)-4-Phosphopantothenoyl)-L-cysteine + AMP + H+ + Diphosphate  (cytosol)
   Genes: BD53_RS04825

10. Phosphopantothenoylcysteine Decarboxylase, EC 4.1.1.36
   N-((R)-4-Phosphopantothenoyl)-L-cysteine + H+ -> CO2 + Pantetheine 4-phosphate  (cytosol)
   Genes: 670896.3.4168.peg or 670896.3.4169.peg

11. (R)-4-Phosphopantothenate:L-Cysteine Ligase Ec:6.3.2.5
   D-4-Phosphopantothenate + CTP + L-cysteine -> N-((R)-4-Phosphopantothenoyl)-L-cysteine + CMP + H+ + Diphosphate  (cytosol)
   Genes: 670896.3.4168.peg or 670896.3.4169.peg

12. acyl-carrier protein synthase, EC 2.7.8.7
   apoprotein + CoA -> acyl carrier protein + H+ + adenosine 3,5-bismonophosphate(4-)  (cytosol)
   Genes: BD53_RS10495

13. [acyl-carrier-protein] phosphodiesterase, EC 3.1.4.14
   acyl carrier protein + H2O -> apoprotein + H+ + Pantetheine 4-phosphate  (cytosol)
   Genes: BD53_RS21435

Genes: BD53_RS02780, BD53_RS10495, BD53_RS21435, 670896.3.90_12.peg, 670896.3.408.peg, 670896.3.124.peg, 670896.3.123.peg, 670896.3.4583_7.peg, 670896.3.4168.peg, 670896.3.4169.peg, BD53_RS04825, 670896.3.4163_15.peg

Subsystem: CoA synthesis